A KEGG organism pathway
Organism: Chryseobacterium sp. IHB B 17019 (Prokaryotes > Bacteria > Bacteroidota > Chryseobacterium)
Genes are placed on KEGG's reference pathway by orthology. The organism may not use every step.

Reactions
  Glucosylceramide => N-Acylsphingosine. Glucosylceramide + H2O <=> D-Glucose + N-Acylsphingosine (R01498, EC 3.2.1.45). Catalysed by glucosylceramidase: ATE47_06440, ATE47_06455.
  Gangliotriaosylceramide-II3 sulfate => Lactosylceramide sulfate. Gangliotriaosylceramide-II3 sulfate + H2O <=> Lactosylceramide sulfate + N-Acetyl-D-galactosamine (R12963, EC 3.2.1.52). Catalysed by hexosaminidase: ATE47_04580.
  Globoside => alpha-D-Galactosyl-(1->4)-beta-D-galactosyl-(1->4)-beta-D-glucosyl-(1<->1)-ceramide. alpha-D-Galactosyl-(1->4)-beta-D-galactosyl-(1->4)-beta-D-glucosyl-(1<->1)-ceramide + N-Acetyl-D-galactosamine <=> Globoside + H2O (R04184, EC 3.2.1.52). Catalysed by hexosaminidase: ATE47_04580.
  N-Acetyl-D-galactosaminyl-(N-acetylneuraminyl)-D-galactosyl-D-glucosylceramide => GM3. N-Acetyl-D-galactosaminyl-(N-acetylneuraminyl)-D-galactosyl-D-glucosylceramide + H2O <=> GM3 + N-Acetyl-D-galactosamine (R04586, EC 3.2.1.52). Catalysed by hexosaminidase: ATE47_04580.
  GA2 => Lactosylceramide. GA2 + H2O <=> Lactosylceramide + N-Acetyl-D-galactosamine (R03492, EC 3.2.1.52). Catalysed by hexosaminidase: ATE47_04580.
  D-Glucosylsphingosine => Sphingosine. D-Glucosylsphingosine + H2O <=> D-Glucose + Sphingosine (R13178, EC 3.2.1.45). Catalysed by glucosylceramidase: ATE47_06440, ATE47_06455.

Name of this pathway: Sphingolipid metabolism - Chryseobacterium sp. IHB B 17019
KEGG pathway cih00600
Class: Metabolism > Lipid metabolism
